One subsystem of SRR9219958.asm1 (Gibbons-Lab/2021_microbiome_course_data), a genome-scale metabolic model of an organism or community that the file does not name: 4 reactions and 6 genes.
The model file names no subsystems; reactions are grouped by the subsystem or pathway that their identifiers have in BiGG, VMH, KEGG or MetaCyc, so a group may be only a fragment of its pathway.

reaction | equation | compartment | EC | gene rule | PMID
FMN reductase  NADPH dependent | FMN C17H19N4O9P + H+ + NADPH → Flavin mononucleotide reduced C17H21N4O9P + NADP+ | cytosol | - | k141_43_59 | -
Menaquinol oxidase  71 protons | 2 H+ [cytosol] + Menaquinol 7 [cytosol] + 0.5 O2 [cytosol] → H2O [cytosol] + 2 H+ [extracellular space] + Menaquinone 7 [cytosol] | several | - | k141_117_28 and k141_169_44 | -
NADH dehydrogenase  Menaquinone 7  no proton | H+ + Menaquinone 7 + NADH → Menaquinol 7 + NAD+ | cytosol | - | k141_171_20 | -
Nitrate reductase | 2 H+ [cytosol] + Menaquinol 7 [cytosol] + Nitrate [cytosol] → H2O [cytosol] + 2 H+ [extracellular space] + Menaquinone 7 [cytosol] + Nitrite [cytosol] | several | - | k141_178_22 or k141_98_72 | -

Subsystem: Membrane bioenergetics